AGORA2 Bacteroides eggerthii 1 2 48FAA: Cell wall biosynthesis
Organism: Bacteroides eggerthii 1 2 48FAA
30 reactions and 20 genes.

reaction | equation | compartment | EC | gene rule | PMID
G1PACT: glucosamine-1-phosphate N-acetyltransferase | Acetyl-CoA + D-Glucosamine 1-phosphate => N-Acetyl-D-glucosamine 1-phosphate + Coenzyme A + proton | cytosol | 2.3.1.157 | 665953.3.3122_5_4.peg | -
GLNSP1: glutamine synthetase (uaaAgld) | ATP + Ammonium + Undecaprenyl-diphospho-N-acetylmuramoyl-(N-acetylglucosamine)-L-alanyl-D-glutamyl-L-lysyl-D-alanyl-D-alanine => ADP + proton + hydrogenphosphate + Undecaprenyl-diphospho-N-acetylmuramoyl-(N-acetylglucosamine)-L-alanyl-D-glutaminyl-L-lysyl-D-alanyl-D-alanine | cytosol | 6.3.1.2 | 665953.3.peg.4 | -
PGAMT: phosphoglucosamine mutase | D-Glucosamine 1-phosphate <=> D-Glucosamine 6-phosphate | cytosol | 5.4.2.10 | 665953.3.1965_3.peg | -
TDPDRE: DTDP-4-Dehydrorhamnose 3, 5-Epimerase | dTDP-4-dehydro-6-deoxy-alpha-D-glucose(2-) => dTDP-4-dehydro-6-deoxy-L-mannose(2-) | cytosol | 5.1.3.13 | 665953.3.peg.3474 | -
TECA5S140: myristoyl-lipoteichoic acid synthesis (n=24), linked, N-acetylglucosamine substituted | Myristoyllipoteichoic acid (n=24), linked, unsubstituted + 24 UDP-N-acetyl-alpha-D-glucosamine(2-) <=> 24 proton + Myristoyllipoteichoic acid (n=24), linked, N-acetyl-D-glucosamine + 24 UDP | cytosol | 2.7.8.- | 665953.3.peg.1270 or 665953.3.peg.2438 | -
TECA5S160: palmitoyl-lipoteichoic acid synthesis (n=24), linked, N-acetylglucosamine substituted | Palmitoyllipoteichoic acid (n=24), linked, unsubstituted + 24 UDP-N-acetyl-alpha-D-glucosamine(2-) <=> 24 proton + Palmitoyllipoteichoic acid (n=24), linked, N-acetyl-D-glucosamine + 24 UDP | cytosol | 2.7.8.- | 665953.3.peg.1270 or 665953.3.peg.2438 | -
TECA5S180: stearoyl-lipoteichoic acid synthesis (n=24), linked, N-acetylglucosamine substituted | Stearoyllipoteichoic acid (n=24), linked, unsubstituted + 24 UDP-N-acetyl-alpha-D-glucosamine(2-) <=> 24 proton + Stearoyllipoteichoic acid (n=24), linked, N-acetyl-D-glucosamine + 24 UDP | cytosol | 2.7.8.- | 665953.3.peg.1270 or 665953.3.peg.2438 | -
TECA5SAI15: anteisopentadecanoyl-lipoteichoic acid synthesis (n=24), linked, N-acetylglucosamine substituted | Anteisopentadecanoyllipoteichoic acid (n=24), linked, unsubstituted + 24 UDP-N-acetyl-alpha-D-glucosamine(2-) <=> Anteisopentadecanoyllipoteichoic acid (n=24), linked, N-acetyl-D-glucosamine + 24 proton + 24 UDP | cytosol | 2.7.8.- | 665953.3.peg.1270 or 665953.3.peg.2438 | -
TECA5SAI17: anteisoheptadecanoyl-lipoteichoic acid synthesis (n=24), linked, N-acetylglucosamine substituted | Anteisoheptadecanoyllipoteichoic acid (n=24), linked, unsubstituted + 24 UDP-N-acetyl-alpha-D-glucosamine(2-) <=> Anteisoheptadecanoyllipoteichoic acid (n=24), linked, N-acetyl-D-glucosamine + 24 proton + 24 UDP | cytosol | 2.7.8.- | 665953.3.peg.1270 or 665953.3.peg.2438 | -
TECA5SI14: isotetradecanoyl-lipoteichoic acid synthesis (n=24), linked, N-acetylglucosamine substituted | Isotetradecanoyllipoteichoic acid (n=24), linked, unsubstituted + 24 UDP-N-acetyl-alpha-D-glucosamine(2-) <=> 24 proton + Isotetradecanoyllipoteichoic acid (n=24), linked, N-acetyl-D-glucosamine + 24 UDP | cytosol | 2.7.8.- | 665953.3.peg.1270 or 665953.3.peg.2438 | -
TECA5SI15: isopentadecanoyl-lipoteichoic acid synthesis (n=24), linked, N-acetylglucosamine substituted | Isopentadecanoyllipoteichoic acid (n=24), linked, unsubstituted + 24 UDP-N-acetyl-alpha-D-glucosamine(2-) <=> 24 proton + Isopentadecanoyllipoteichoic acid (n=24), linked, N-acetyl-D-glucosamine + 24 UDP | cytosol | 2.7.8.- | 665953.3.peg.1270 or 665953.3.peg.2438 | -
TECA5SI16: isohexadecanoyl-lipoteichoic acid synthesis (n=24), linked, N-acetylglucosamine substituted | Isohexadecanoyllipoteichoic acid (n=24), linked, unsubstituted + 24 UDP-N-acetyl-alpha-D-glucosamine(2-) <=> 24 proton + Isohexadecanoyllipoteichoic acid (n=24), linked, N-acetyl-D-glucosamine + 24 UDP | cytosol | 2.7.8.- | 665953.3.peg.1270 or 665953.3.peg.2438 | -
TECA5SI17: isoheptadecanoyl-lipoteichoic acid synthesis (n=24), linked, N-acetylglucosamine substituted | Isoheptadecanoyllipoteichoic acid (n=24), linked, unsubstituted + 24 UDP-N-acetyl-alpha-D-glucosamine(2-) <=> 24 proton + Isoheptadecanoyllipoteichoic acid (n=24), linked, N-acetyl-D-glucosamine + 24 UDP | cytosol | 2.7.8.- | 665953.3.peg.1270 or 665953.3.peg.2438 | -
TEICH45: teichuronic acid n=45 unlinked GalNAc-GlcA repeated | 45 UDP-N-acetyl-D-galactosamine(2-) + 45 UDP-D-glucuronate <=> 45 proton + teichuronic acid (GlcA + GalNac, 45 repeating unit) + 45 UDP + 45 UMP | cytosol | - | 665953.3.peg.2352 and 665953.3.peg.3126 | -
UAPGR: UDP-N-acetylenolpyruvoylglucosamine reductase | proton + Nicotinamide adenine dinucleotide phosphate - reduced + UDP-N-acetyl-3-O-(1-carboxyvinyl)-D-glucosamine => Nicotinamide adenine dinucleotide phosphate + UDP-N-acetylmuramate | cytosol | 1.1.1.158 | 665953.3.peg.3002 | -
UAMAS: UDP-N-acetylmuramoyl-L-alanine synthetase | L-alanine + ATP + UDP-N-acetylmuramate => ADP + proton + hydrogenphosphate + UDP-N-acetylmuramoyl-L-alanine | cytosol | 6.3.2.8 | 665953.3.peg.847 | -
UAMAGS: UDP-N-acetylmuramoyl-L-alanyl-D-glutamate synthetase | ATP + D-Glutamate + UDP-N-acetylmuramoyl-L-alanine => ADP + proton + hydrogenphosphate + UDP-N-acetylmuramoyl-L-alanyl-D-glutamate | cytosol | 6.3.2.9 | 665953.3.peg.844 | -
UAAGDS: UDP-N-acetylmuramoyl-L-alanyl-D-glutamyl-meso-2,6-diaminopimelate synthetase | meso-2,6-Diaminoheptanedioate + ATP + UDP-N-acetylmuramoyl-L-alanyl-D-glutamate => ADP + proton + hydrogenphosphate + UDP-N-acetylmuramoyl-L-alanyl-D-gamma-glutamyl-meso-2,6-diaminopimelate | cytosol | 6.3.2.13 | 665953.3.peg.842 | -
UGMDDS: UDP-N-acetylmuramoyl-L-alanyl-D-glutamyl-meso-2,6-diaminopimeloyl-D-alanyl-D-alanine synthetase | D-Alanyl-D-alanine + ATP + UDP-N-acetylmuramoyl-L-alanyl-D-gamma-glutamyl-meso-2,6-diaminopimelate => ADP + proton + hydrogenphosphate + UDP-N-acetylmuramoyl-L-alanyl-D-glutamyl-meso-2,6-diaminopimeloyl-D-alanyl-D-alanine | cytosol | 6.3.2.15 | 665953.3.peg.1582 or 665953.3.peg.767 | -
PAPPT3: phospho-N-acetylmuramoyl-pentapeptide-transferase (meso-2,6-diaminopimelate) | Undecaprenyl phosphate + UDP-N-acetylmuramoyl-L-alanyl-D-glutamyl-meso-2,6-diaminopimeloyl-D-alanyl-D-alanine => Undecaprenyl-diphospho-N-acetylmuramoyl-L-alanyl-D-glutamyl-meso-2,6-diaminopimeloyl-D-alanyl-D-alanine + UMP | cytosol | 2.7.8.13 | 665953.3.peg.843 | -
UAGPT3: UDP-N-acetylglucosamine-N-acetylmuramyl-(pentapeptide)pyrophosphoryl-undecaprenol N-acetylglucosamine transferase | UDP-N-acetyl-alpha-D-glucosamine(2-) + Undecaprenyl-diphospho-N-acetylmuramoyl-L-alanyl-D-glutamyl-meso-2,6-diaminopimeloyl-D-alanyl-D-alanine => proton + Undecaprenyl-diphospho-N-acetylmuramoyl-(N-acetylglucosamine)-L-ala-D-glu-meso-2,6-diaminopimeloyl-D-ala-D-ala + UDP | cytosol | 2.4.1.227 | 665953.3.peg.846 | -
GLNSP3: glutamine synthetase (uaagmda) | ATP + Ammonium + Undecaprenyl-diphospho-N-acetylmuramoyl-(N-acetylglucosamine)-L-ala-D-glu-meso-2,6-diaminopimeloyl-D-ala-D-ala => ADP + proton + hydrogenphosphate + Undecaprenyl-diphospho-N-acetylmuramoyl-(N-acetylglucosamine)-L-alanyl-D-glutaminyl-meso-2,6-diaminopimeloyl-D-alanyl-D-alanine | cytosol | 6.3.1.2 | 665953.3.peg.4 | -
PEPGLY: Peptidoglycan subunit synthesis | Peptidoglycan polymer (n-1 subunits) + proton + Undecaprenyl-diphospho-N-acetylmuramoyl-(N-acetylglucosamine)-L-ala-D-glu-meso-2,6-diaminopimeloyl-D-ala-D-ala => Peptidoglycan polymer (n subunits) + Carbon dioxide + Undecaprenyl diphosphate | cytosol | - | 665953.3.peg.1431 or 665953.3.peg.2135 | -
UDCPDP: undecaprenyl-diphosphatase | Water + Undecaprenyl diphosphate => proton + hydrogenphosphate + Undecaprenyl phosphate | cytosol | 3.6.1.27 | 665953.3.peg.1009 | -
ACGAMT: UDP-N-acetylglucosamine:undecaprenylphosphate N-acetylglucosamine -1-phosphate transferase | UDP-N-acetyl-alpha-D-glucosamine(2-) + Undecaprenyl phosphate => UMP + Undecaprenyl diphospho N-acetyl-glucosamine | cytosol | 2.7.8.33 | 665953.3.peg.1270 or 665953.3.peg.2438 | -
PAPPT2: phospho-N-acetylmuramoyl-pentapeptide-transferase (gamma-glutamate) | UDP-N-acetylmuramoyl-L-alanyl-gamma-D-glutamyl-L-lysyl-D-alanyl-D-alanine + Undecaprenyl phosphate => Undecaprenyl-diphospho-N-acetylmuramoyl-L-alanyl-gamma-D-glutamyl-L-lysyl-D-alanyl-D-alanine + UMP | cytosol | 2.7.8.13 | 665953.3.peg.843 | -
UAGPT2: UDP-N-acetylglucosamine-N-acetylmuramyl-(pentapeptide)pyrophosphoryl-undecaprenol N-acetylglucosamine transferase | Undecaprenyl-diphospho-N-acetylmuramoyl-L-alanyl-gamma-D-glutamyl-L-lysyl-D-alanyl-D-alanine + UDP-N-acetyl-alpha-D-glucosamine(2-) => proton + Undecaprenyl-diphospho-N-acetylmuramoyl-(N-acetylglucosamine)-L-alanyl-gamma-D-glutamyl-L-lysyl-D-alanyl-D-alanine + UDP | cytosol | 2.4.1.227 | 665953.3.peg.846 | -
GLNSP2: glutamine synthetase (uaaGgla) | ATP + Ammonium + Undecaprenyl-diphospho-N-acetylmuramoyl-(N-acetylglucosamine)-L-alanyl-gamma-D-glutamyl-L-lysyl-D-alanyl-D-alanine => ADP + proton + hydrogenphosphate + Undecaprenyl-diphospho-N-acetylmuramoyl-(N-acetylglucosamine)-L-alanyl-D-isoglutaminyl-L-lysyl-D-alanyl-D-alanine | cytosol | 6.3.1.2 | 665953.3.peg.4 | -
UDCPDPS: Undecaprenyl diphosphate synthase | Farnesyl diphosphate + 8 Isopentenyl diphosphate => 8 Diphosphate + Undecaprenyl diphosphate | cytosol | 2.5.1.31 | - | -
URFGTT | 2-Octaprenyl-6-methoxy-1,4-benzoquinone + S-Adenosyl-L-methionine => 2-Octaprenyl-3-methyl-6-methoxy-1,4-benzoquinone + S-Adenosyl-L-homocysteine + proton | cytosol | 2.1.1.- | 665953.3.1644_13.peg | -

Genes: 665953.3.peg.1270, 665953.3.peg.2438, 665953.3.3122_5_4.peg, 665953.3.peg.4, 665953.3.peg.843, 665953.3.peg.1431, 665953.3.peg.2135, 665953.3.1965_3.peg, 665953.3.peg.3474, 665953.3.peg.2352, 665953.3.peg.3126, 665953.3.peg.842, 665953.3.peg.846, 665953.3.peg.844, 665953.3.peg.847, 665953.3.peg.3002, 665953.3.peg.1009, 665953.3.peg.1582, 665953.3.peg.767, 665953.3.1644_13.peg